Benzoxazinoid biosynthesis in Helicobacter pylori (strain F16)
Subsystem of Path2Models BMID000000142652, a genome-scale metabolic model of Helicobacter pylori (strain F16). It holds 1 reaction and 1 gene.
The model assigns no subsystems; reactions are grouped by the KEGG pathway of their KEGG reaction, so a group may be only a fragment of its pathway. Arrows are two-way because the pipeline did not curate directions.

- indole + D-glyceraldehyde 3-phosphate ⇌ (1S,2R)-1-C-(indol-3-yl)glycerol 3-phosphate(2-) in the intracellular. (1S,2R)-1-C-(indol-3-yl)glycerol 3-phosphate D-glyceraldehyde-3-phosphate-lyase (EC 4.1.2.8, 4.2.1.20), encoded by HPF16_1211.